One subsystem of 38289.55 (emmamglass/PATHGENN), a genome-scale metabolic model of Corynebacterium jeikeium: 8 reactions and 8 genes.
The model file names no subsystems; reactions are grouped by the subsystem or pathway that their identifiers have in BiGG, VMH, KEGG or MetaCyc, so a group may be only a fragment of its pathway.
Identifiers like coa:DR71_735 are KEGG genes, often of other species, which seem to stand in for this genome's matching genes.

1. glycine oxidase, EC 1.4.3.19
   Glycine -> Iminoglycine + 2 H+  (cytosol)
   Genes: coa:DR71_735

2. Hydroxymethylpyrimidine Kinase (Phosphorylating), EC 2.7.1.49
   Toxopyrimidine + ATP <-> ADP + H+ + 4-Amino-5-phosphomethyl-2-methylpyrimidine  (cytosol)
   Genes: coa:DR71_100

3. Hydroxymethylpyrimidine Phosphokinase, EC 2.7.4.7
   4-Amino-5-phosphomethyl-2-methylpyrimidine + ATP <-> 4-Amino-2-methyl-5-diphosphomethylpyrimidine + ADP  (cytosol)
   Genes: coa:DR71_100

4. Tmp-Ppase, EC 2.5.1.3
   4-Methyl-5--2-phosphoethyl-thiazole + H+ + 4-Amino-2-methyl-5-diphosphomethylpyrimidine <-> Thiamine phosphate + PPi  (cytosol)
   Genes: coa:DR71_736

5. Rxnqt-4191.D, EC 3.1.3.-, 3.1.3.100, 3.1.3.2
   H2O + Thiamine phosphate -> Thiamin + Phosphate + H+  (cytosol)
   Genes: coa:DR71_1611 or psuu:Psuf_007680

6. Thiamine Pyrophosphokinase, EC 2.7.6.2
   ATP + Thiamin <-> AMP + TPP + H+  (cytosol)
   Genes: cno:NT01CX_2236

7. Thiamin Diphosphate Phosphohydrolase, EC 3.6.1.15
   TPP + H2O <-> Phosphate + H+ + Thiamine phosphate  (cytosol)
   Genes: coa:DR71_1611 or psuu:Psuf_007680

8. ATP:thiamin-phosphate phosphotransferase, EC 2.7.4.16
   ATP + Thiamine phosphate -> ADP + TPP  (cytosol)
   Genes: pchi:PC41400_04875 or coa:DR71_1964

Subsystem: Thiamine metabolism